A KEGG organism pathway
Organism: Sporosarcina sp. ANT_H38 (Prokaryotes > Bacteria > Bacilli > Sporosarcina)
The steps and any description are KEGG's general ones. This genome's genes are matched to them by orthology.
Only part of this genome's gene assignments is listed here.

Reactions
Sulfate => Adenylyl sulfate. ATP + Sulfate <=> Diphosphate + Adenylyl sulfate (R00529, EC 2.7.7.4). Catalysed by sulfate adenylyltransferase: mET3 (GGGNBK_11120).
Pyruvate + L-Aspartate 4-semialdehyde => (2S,4S)-4-Hydroxy-2,3,4,5-tetrahydrodipicolinate. L-Aspartate 4-semialdehyde + Pyruvate <=> (2S,4S)-4-Hydroxy-2,3,4,5-tetrahydrodipicolinate + H2O (R10147, EC 4.3.3.7). Catalysed by 4-hydroxy-tetrahydrodipicolinate synthase: dapA (GGGNBK_08105), hpaI (GGGNBK_09510), dapA (GGGNBK_20755).
(2S,4S)-4-Hydroxy-2,3,4,5-tetrahydrodipicolinate => 2,3,4,5-Tetrahydrodipicolinate. 2,3,4,5-Tetrahydrodipicolinate + NAD+ + H2O <=> (2S,4S)-4-Hydroxy-2,3,4,5-tetrahydrodipicolinate + NADH + H+ (R04198, EC 1.17.1.8). Catalysed by 4-hydroxy-tetrahydrodipicolinate reductase: dapB (GGGNBK_10035).
(2S,4S)-4-Hydroxy-2,3,4,5-tetrahydrodipicolinate => 2,3,4,5-Tetrahydrodipicolinate. 2,3,4,5-Tetrahydrodipicolinate + NADP+ + H2O <=> (2S,4S)-4-Hydroxy-2,3,4,5-tetrahydrodipicolinate + NADPH + H+ (R04199, EC 1.17.1.8). Catalysed by 4-hydroxy-tetrahydrodipicolinate reductase: dapB.

Other genes on the map
asd (GGGNBK_08100): aspartate-semialdehyde dehydrogenase [K00133; EC 1.2.1.11]

Name of this pathway: Monobactam biosynthesis - Sporosarcina sp. ANT_H38
KEGG pathway spoh00261
Class: Metabolism > Biosynthesis of other secondary metabolites

Monobactams are beta-lactam antibiotics containing a monocyclic beta-lactam nucleus, which is structurally different from penicillin and cephalosporin core structures with another fused ring. This diagram shows biosynthesis of nocardicin A, a naturally occurring monobactam, via the pentapeptide formed by condensation of L-4-hydroxyphenylglycine (L-pHPG), L-arginine and L-serine. Other naturally occurring monobactams are also shown but the biosynthetic pathway is not yet fully characterized. Sulfazecin and other 3-aminomonobactamic acid derivatives are derived from serine or threonine, and tabtoxinine-beta-lactam is a phytotoxin. Aztreonam, a synthetic monobactam originally isolated as SQ 26,180 from Chromobacterium violaceum, is the first clinically used monobactam.
